# Biosynthesis of amino acids - Dyella japonica
KEGG pathway dja01230
Organism: Dyella japonica (Prokaryotes > Bacteria > other Gammaproteobacteria > Dyella)
The steps and any description are KEGG's general ones. This genome's genes are matched to them by orthology.
Class: Pathway map

[Valine/isoleucine biosynthesis, pyruvate => valine / 2-oxobutanoate => isoleucine (module M00019, complete in this genome)]
1. Pyruvate => (S)-2-Acetolactate. (S)-2-Acetolactate + CO2 <=> 2 Pyruvate (R00226, EC 2.2.1.6). Catalysed by acetolactate synthase I/II/III large subunit: HY57_02585, HY57_14235; acetolactate synthase I/III small subunit: HY57_02590.
2. (S)-2-Acetolactate <=> 3-Hydroxy-3-methyl-2-oxobutanoic acid (R05071, EC 1.1.1.86). Catalysed by ketol-acid reductoisomerase: HY57_02580.
3. 3-Hydroxy-3-methyl-2-oxobutanoic acid => (R)-2,3-Dihydroxy-3-methylbutanoate. (R)-2,3-Dihydroxy-3-methylbutanoate + NADP+ <=> 3-Hydroxy-3-methyl-2-oxobutanoic acid + NADPH + H+ (R04440, EC 1.1.1.86). Catalysed by ketol-acid reductoisomerase: HY57_02580.
* Alternative to steps 2-3: (S)-2-Acetolactate => (R)-2,3-Dihydroxy-3-methylbutanoate. (R)-2,3-Dihydroxy-3-methylbutanoate + NADP+ <=> (S)-2-Acetolactate + NADPH + H+ (R04439, EC 1.1.1.86). Catalysed by ketol-acid reductoisomerase: HY57_02580.
4. (R)-2,3-Dihydroxy-3-methylbutanoate => 3-Methyl-2-oxobutanoic acid. (R)-2,3-Dihydroxy-3-methylbutanoate <=> 3-Methyl-2-oxobutanoic acid + H2O (R04441, EC 4.2.1.9). Catalysed by dihydroxy-acid dehydratase: HY57_02575.
5. 3-Methyl-2-oxobutanoic acid <=> L-Valine. L-Valine + 2-Oxoglutarate <=> 3-Methyl-2-oxobutanoic acid + L-Glutamate (R01214, EC 2.6.1.42). Catalysed by branched-chain amino acid aminotransferase: HY57_02555, HY57_06110.
6. New starting compound: 2-Oxobutanoate => (S)-2-Aceto-2-hydroxybutanoate. Pyruvate + 2-Oxobutanoate <=> (S)-2-Aceto-2-hydroxybutanoate + CO2 (R08648, EC 2.2.1.6). Catalysed by acetolactate synthase I/II/III large subunit: HY57_02585, HY57_14235; acetolactate synthase I/III small subunit: HY57_02590.
7. (S)-2-Aceto-2-hydroxybutanoate <=> (R)-3-Hydroxy-3-methyl-2-oxopentanoate (R05069, EC 1.1.1.86). Catalysed by ketol-acid reductoisomerase: HY57_02580.
8. (R)-3-Hydroxy-3-methyl-2-oxopentanoate => (R)-2,3-Dihydroxy-3-methylpentanoate. (R)-2,3-Dihydroxy-3-methylpentanoate + NADP+ <=> (R)-3-Hydroxy-3-methyl-2-oxopentanoate + NADPH + H+ (R05068, EC 1.1.1.86). Catalysed by ketol-acid reductoisomerase: HY57_02580.
9. (R)-2,3-Dihydroxy-3-methylpentanoate => (S)-3-Methyl-2-oxopentanoic acid. (R)-2,3-Dihydroxy-3-methylpentanoate <=> (S)-3-Methyl-2-oxopentanoic acid + H2O (R05070, EC 4.2.1.9). Catalysed by dihydroxy-acid dehydratase: HY57_02575.
10. (S)-3-Methyl-2-oxopentanoic acid <=> L-Isoleucine. L-Isoleucine + 2-Oxoglutarate <=> (S)-3-Methyl-2-oxopentanoic acid + L-Glutamate (R02199, EC 2.6.1.42). Catalysed by branched-chain amino acid aminotransferase: HY57_02555, HY57_06110.

[Lysine biosynthesis, succinyl-DAP pathway, aspartate => lysine (module M00016, complete in this genome)]
1. L-Aspartate => 4-Phospho-L-aspartate. ATP + L-Aspartate <=> ADP + 4-Phospho-L-aspartate (R00480, EC 2.7.2.4). Catalysed by bifunctional diaminopimelate decarboxylase / aspartate kinase: HY57_07385.
2. 4-Phospho-L-aspartate => L-Aspartate 4-semialdehyde. L-Aspartate 4-semialdehyde + Orthophosphate + NADP+ <=> 4-Phospho-L-aspartate + NADPH + H+ (R02291, EC 1.2.1.11). Catalysed by aspartate-semialdehyde dehydrogenase: HY57_15655.
3. L-Aspartate 4-semialdehyde => (2S,4S)-4-Hydroxy-2,3,4,5-tetrahydrodipicolinate. L-Aspartate 4-semialdehyde + Pyruvate <=> (2S,4S)-4-Hydroxy-2,3,4,5-tetrahydrodipicolinate + H2O (R10147, EC 4.3.3.7). Catalysed by 4-hydroxy-tetrahydrodipicolinate synthase: HY57_17600.
4. (2S,4S)-4-Hydroxy-2,3,4,5-tetrahydrodipicolinate => 2,3,4,5-Tetrahydrodipicolinate. 2,3,4,5-Tetrahydrodipicolinate + NAD+ + H2O <=> (2S,4S)-4-Hydroxy-2,3,4,5-tetrahydrodipicolinate + NADH + H+ (R04198, EC 1.17.1.8). Catalysed by 4-hydroxy-tetrahydrodipicolinate reductase: HY57_11505. Alternatively: 2,3,4,5-Tetrahydrodipicolinate + NADP+ + H2O <=> (2S,4S)-4-Hydroxy-2,3,4,5-tetrahydrodipicolinate + NADPH + H+ (R04199, EC 1.17.1.8). Catalysed by 4-hydroxy-tetrahydrodipicolinate reductase: HY57_11505.
5. 2,3,4,5-Tetrahydrodipicolinate => N-Succinyl-2-L-amino-6-oxoheptanedioate. Succinyl-CoA + 2,3,4,5-Tetrahydrodipicolinate + H2O <=> CoA + N-Succinyl-2-L-amino-6-oxoheptanedioate (R04365, EC 2.3.1.117). Catalysed by 2,3,4,5-tetrahydropyridine-2,6-dicarboxylate N-succinyltransferase: dapD (HY57_18185).
6. N-Succinyl-2-L-amino-6-oxoheptanedioate => N-Succinyl-LL-2,6-diaminoheptanedioate. N-Succinyl-LL-2,6-diaminoheptanedioate + 2-Oxoglutarate <=> N-Succinyl-2-L-amino-6-oxoheptanedioate + L-Glutamate (R04475, EC 2.6.1.17). Catalysed by acetylornithine/N-succinyldiaminopimelate aminotransferase: HY57_00030.
7. N-Succinyl-LL-2,6-diaminoheptanedioate => LL-2,6-Diaminoheptanedioate. N-Succinyl-LL-2,6-diaminoheptanedioate + H2O <=> Succinate + LL-2,6-Diaminoheptanedioate (R02734, EC 3.5.1.18). Catalysed by succinyl-diaminopimelate desuccinylase: HY57_18170.
8. LL-2,6-Diaminoheptanedioate <=> meso-2,6-Diaminoheptanedioate (R02735, EC 5.1.1.7). Catalysed by diaminopimelate epimerase: HY57_03490.
9. meso-2,6-Diaminoheptanedioate => L-Lysine. meso-2,6-Diaminoheptanedioate <=> L-Lysine + CO2 (R00451, EC 4.1.1.20). Catalysed by bifunctional diaminopimelate decarboxylase / aspartate kinase: HY57_07385.

[Histidine biosynthesis, PRPP => histidine (module M00026, complete in this genome)]
1. 5-Phospho-alpha-D-ribose 1-diphosphate => 1-(5-Phospho-D-ribosyl)-ATP. 1-(5-Phospho-D-ribosyl)-ATP + Diphosphate <=> ATP + 5-Phospho-alpha-D-ribose 1-diphosphate (R01071, EC 2.4.2.17). Catalysed by ATP phosphoribosyltransferase: HY57_15055.
2. 1-(5-Phospho-D-ribosyl)-ATP => Phosphoribosyl-AMP. 1-(5-Phospho-D-ribosyl)-ATP + H2O <=> Phosphoribosyl-AMP + Diphosphate (R04035, EC 3.6.1.31). Catalysed by phosphoribosyl-AMP cyclohydrolase / phosphoribosyl-ATP pyrophosphohydrolase: HY57_15020.
3. Phosphoribosyl-AMP => 5-(5-Phospho-D-ribosylaminoformimino)-1-(5-phosphoribosyl)-imidazole-4-carboxamide. Phosphoribosyl-AMP + H2O <=> 5-(5-Phospho-D-ribosylaminoformimino)-1-(5-phosphoribosyl)-imidazole-4-carboxamide (R04037, EC 3.5.4.19). Catalysed by phosphoribosyl-AMP cyclohydrolase / phosphoribosyl-ATP pyrophosphohydrolase: HY57_15020.
4. 5-(5-Phospho-D-ribosylaminoformimino)-1-(5-phosphoribosyl)-imidazole-4-carboxamide <=> N-(5'-Phospho-D-1'-ribulosylformimino)-5-amino-1-(5''-phospho-D-ribosyl)-4-imidazolecarboxamide (R04640, EC 5.3.1.16). Catalysed by phosphoribosylformimino-5-aminoimidazole carboxamide ribotide isomerase: HY57_15030.
5. N-(5'-Phospho-D-1'-ribulosylformimino)-5-amino-1-(5''-phospho-D-ribosyl)-4-imidazolecarboxamide => D-erythro-1-(Imidazol-4-yl)glycerol 3-phosphate. N-(5'-Phospho-D-1'-ribulosylformimino)-5-amino-1-(5''-phospho-D-ribosyl)-4-imidazolecarboxamide + L-Glutamine <=> D-erythro-1-(Imidazol-4-yl)glycerol 3-phosphate + 1-(5'-Phosphoribosyl)-5-amino-4-imidazolecarboxamide + L-Glutamate (R04558, EC 4.3.2.10). Catalysed by imidazole glycerol-phosphate synthase subunit HisF: HY57_15025; imidazole glycerol-phosphate synthase subunit HisH: hisH (HY57_15035).
6. D-erythro-1-(Imidazol-4-yl)glycerol 3-phosphate => 3-(Imidazol-4-yl)-2-oxopropyl phosphate. D-erythro-1-(Imidazol-4-yl)glycerol 3-phosphate <=> 3-(Imidazol-4-yl)-2-oxopropyl phosphate + H2O (R03457, EC 4.2.1.19). Catalysed by imidazoleglycerol-phosphate dehydratase / histidinol-phosphatase: HY57_15040.
7. 3-(Imidazol-4-yl)-2-oxopropyl phosphate => L-Histidinol phosphate. L-Histidinol phosphate + 2-Oxoglutarate <=> 3-(Imidazol-4-yl)-2-oxopropyl phosphate + L-Glutamate (R03243, EC 2.6.1.9). Catalysed by histidinol-phosphate aminotransferase: HY57_15045.
8. L-Histidinol phosphate => L-Histidinol. L-Histidinol phosphate + H2O <=> L-Histidinol + Orthophosphate (R03013, EC 3.1.3.15). Catalysed by imidazoleglycerol-phosphate dehydratase / histidinol-phosphatase: HY57_15040; histidinol-phosphatase: HY57_07935.
9. L-Histidinol => L-Histidinal. L-Histidinol + NAD+ <=> L-Histidinal + NADH + H+ (R03012, EC 1.1.1.23). Catalysed by histidinol dehydrogenase: hisD (HY57_15050).
10. L-Histidinal => L-Histidine. L-Histidinal + H2O + NAD+ <=> L-Histidine + NADH + H+ (R01163, EC 1.1.1.23). Catalysed by histidinol dehydrogenase: hisD.

[Arginine biosynthesis, glutamate => acetylcitrulline => arginine (module M00845, complete in this genome)]
1. L-Glutamate => N-Acetyl-L-glutamate. Acetyl-CoA + L-Glutamate <=> CoA + N-Acetyl-L-glutamate (R00259, EC 2.3.1.1). Catalysed by bifunctional N-acetylglutamate synthase/kinase: HY57_09550.
2. N-Acetyl-L-glutamate => N-Acetyl-L-glutamate 5-phosphate. ATP + N-Acetyl-L-glutamate <=> ADP + N-Acetyl-L-glutamate 5-phosphate (R02649, EC 2.7.2.8). Catalysed by bifunctional N-acetylglutamate synthase/kinase: HY57_09550.
3. N-Acetyl-L-glutamate 5-phosphate => N-Acetyl-L-glutamate 5-semialdehyde. N-Acetyl-L-glutamate 5-semialdehyde + Orthophosphate + NADP+ <=> N-Acetyl-L-glutamate 5-phosphate + NADPH + H+ (R03443, EC 1.2.1.38). Catalysed by N-acetyl-gamma-glutamyl-phosphate reductase: HY57_09555.
4. N-Acetyl-L-glutamate 5-semialdehyde => N-Acetylornithine. N-Acetylornithine + 2-Oxoglutarate <=> N-Acetyl-L-glutamate 5-semialdehyde + L-Glutamate (R02283, EC 2.6.1.11). Catalysed by acetylornithine/N-succinyldiaminopimelate aminotransferase: HY57_00030.
5. N-Acetylornithine + Carbamoyl phosphate => N-Acetyl-L-citrulline. Carbamoyl phosphate + N-Acetylornithine <=> Orthophosphate + N-Acetyl-L-citrulline (R07245, EC 2.1.3.9). Catalysed by N-acetylornithine carbamoyltransferase: HY57_09525.
6. N-Acetyl-L-citrulline => L-Citrulline. N-Acetyl-L-citrulline + H2O <=> Acetate + L-Citrulline (R09107, EC 3.5.1.16). Catalysed by acetylornithine deacetylase: HY57_09545.
7. L-Citrulline + L-Aspartate => N-(L-Arginino)succinate. ATP + L-Citrulline + L-Aspartate <=> AMP + Diphosphate + N-(L-Arginino)succinate (R01954, EC 6.3.4.5). Catalysed by argininosuccinate synthase: HY57_09540.
8. N-(L-Arginino)succinate => L-Arginine + Fumarate. N-(L-Arginino)succinate <=> Fumarate + L-Arginine (R01086, EC 4.3.2.1). Catalysed by argininosuccinate lyase: HY57_09560.

[Shikimate pathway, phosphoenolpyruvate + erythrose-4P => chorismate (module M00022, complete in this genome)]
1. Phosphoenolpyruvate + D-Erythrose 4-phosphate => 2-Dehydro-3-deoxy-D-arabino-heptonate 7-phosphate. Phosphoenolpyruvate + D-Erythrose 4-phosphate + H2O <=> 2-Dehydro-3-deoxy-D-arabino-heptonate 7-phosphate + Orthophosphate (R01826, EC 2.5.1.54). Catalysed by 3-deoxy-7-phosphoheptulonate synthase: HY57_17990, HY57_18410.
2. 2-Dehydro-3-deoxy-D-arabino-heptonate 7-phosphate => 3-Dehydroquinate. 2-Dehydro-3-deoxy-D-arabino-heptonate 7-phosphate <=> 3-Dehydroquinate + Orthophosphate (R03083, EC 4.2.3.4). Catalysed by 3-dehydroquinate synthase: HY57_19250.
3. 3-Dehydroquinate => 3-Dehydroshikimate. 3-Dehydroquinate <=> 3-Dehydroshikimate + H2O (R03084, EC 4.2.1.10). Catalysed by 3-dehydroquinate dehydratase II: HY57_00325.
4. 3-Dehydroshikimate => Shikimate. Shikimate + NADP+ <=> 3-Dehydroshikimate + NADPH + H+ (R02413, EC 1.1.1.25). Catalysed by shikimate dehydrogenase: HY57_03520.
5. Shikimate => Shikimate 3-phosphate. ATP + Shikimate <=> ADP + Shikimate 3-phosphate (R02412, EC 2.7.1.71). Catalysed by shikimate kinase: aroK (HY57_19245).
6. Shikimate 3-phosphate => 5-O-(1-Carboxyvinyl)-3-phosphoshikimate. Phosphoenolpyruvate + Shikimate 3-phosphate <=> Orthophosphate + 5-O-(1-Carboxyvinyl)-3-phosphoshikimate (R03460, EC 2.5.1.19). Catalysed by 3-phosphoshikimate 1-carboxyvinyltransferase: HY57_12345.
7. 5-O-(1-Carboxyvinyl)-3-phosphoshikimate => Chorismate. 5-O-(1-Carboxyvinyl)-3-phosphoshikimate <=> Chorismate + Orthophosphate (R01714, EC 4.2.3.5). Catalysed by chorismate synthase: HY57_15665.

[Tryptophan biosynthesis, chorismate => tryptophan (module M00023, complete in this genome)]
1. Chorismate => Anthranilate. Chorismate + Ammonia <=> Anthranilate + Pyruvate + H2O (R00985, EC 4.1.3.27). Catalysed by anthranilate synthase component I: HY57_05605; anthranilate synthase component II: HY57_05675. Alternatively: Chorismate + L-Glutamine <=> Anthranilate + Pyruvate + L-Glutamate (R00986, EC 4.1.3.27). Catalysed by anthranilate synthase component I: HY57_05605; anthranilate synthase component II: HY57_05675.
2. Anthranilate => N-(5-Phospho-D-ribosyl)anthranilate. N-(5-Phospho-D-ribosyl)anthranilate + Diphosphate <=> Anthranilate + 5-Phospho-alpha-D-ribose 1-diphosphate (R01073, EC 2.4.2.18). Catalysed by anthranilate phosphoribosyltransferase: trpD (HY57_05680).
3. N-(5-Phospho-D-ribosyl)anthranilate <=> 1-(2-Carboxyphenylamino)-1-deoxy-D-ribulose 5-phosphate (R03509, EC 5.3.1.24). Catalysed by phosphoribosylanthranilate isomerase: HY57_15635.
4. 1-(2-Carboxyphenylamino)-1-deoxy-D-ribulose 5-phosphate => Indoleglycerol phosphate. 1-(2-Carboxyphenylamino)-1-deoxy-D-ribulose 5-phosphate <=> Indoleglycerol phosphate + CO2 + H2O (R03508, EC 4.1.1.48). Catalysed by indole-3-glycerol phosphate synthase: trpC (HY57_05685).
5. Indoleglycerol phosphate => L-Tryptophan. L-Serine + Indoleglycerol phosphate <=> L-Tryptophan + D-Glyceraldehyde 3-phosphate + H2O (R02722, EC 4.2.1.20). Catalysed by tryptophan synthase alpha chain: HY57_15620; tryptophan synthase beta chain: HY57_15625.

[Glycolysis, core module involving three-carbon compounds (module M00002, complete in this genome)]
1. Glycerone phosphate <=> D-Glyceraldehyde 3-phosphate. D-Glyceraldehyde 3-phosphate <=> Glycerone phosphate (R01015, EC 5.3.1.1). Catalysed by triosephosphate isomerase (TIM): HY57_11925.
2. D-Glyceraldehyde 3-phosphate <=> 3-Phospho-D-glyceroyl phosphate. D-Glyceraldehyde 3-phosphate + Orthophosphate + NAD+ <=> 3-Phospho-D-glyceroyl phosphate + NADH + H+ (R01061, EC 1.2.1.12). Catalysed by glyceraldehyde 3-phosphate dehydrogenase (phosphorylating): gapA (HY57_20170).
3. 3-Phospho-D-glyceroyl phosphate <=> 3-Phospho-D-glycerate. ATP + 3-Phospho-D-glycerate <=> ADP + 3-Phospho-D-glyceroyl phosphate (R01512, EC 2.7.2.3). Catalysed by phosphoglycerate kinase: HY57_20115.
4. 3-Phospho-D-glycerate <=> 2-Phospho-D-glycerate. 2-Phospho-D-glycerate <=> 3-Phospho-D-glycerate (R01518, EC 5.4.2.11). Catalysed by 2,3-bisphosphoglycerate-dependent phosphoglycerate mutase: gpmA (HY57_04180).
5. 2-Phospho-D-glycerate <=> Phosphoenolpyruvate. 2-Phospho-D-glycerate <=> Phosphoenolpyruvate + H2O (R00658, EC 4.2.1.11). Catalysed by enolase 1/2/3: eno (HY57_14895).
6. Phosphoenolpyruvate => Pyruvate. ATP + Pyruvate <=> ADP + Phosphoenolpyruvate (R00200, EC 2.7.1.40). Catalysed by pyruvate kinase: HY57_20150.

[Pentose phosphate pathway, non-oxidative phase, fructose-6P => ribose-5P (module M00007, complete in this genome)]
1. D-Fructose 6-phosphate + D-Glyceraldehyde 3-phosphate <=> D-Erythrose 4-phosphate + D-Xylulose 5-phosphate (R01067, EC 2.2.1.1). Catalysed by transketolase: HY57_20130.
2. D-Erythrose 4-phosphate + D-Fructose 6-phosphate <=> Sedoheptulose 7-phosphate + D-Glyceraldehyde 3-phosphate. Sedoheptulose 7-phosphate + D-Glyceraldehyde 3-phosphate <=> D-Erythrose 4-phosphate + D-Fructose 6-phosphate (R08575, EC 2.2.1.2). Catalysed by transaldolase: HY57_20630.
3. Sedoheptulose 7-phosphate + D-Glyceraldehyde 3-phosphate <=> D-Ribose 5-phosphate + D-Xylulose 5-phosphate (R01641, EC 2.2.1.1). Catalysed by transketolase: HY57_20130.
4. D-Xylulose 5-phosphate <=> D-Ribulose 5-phosphate. D-Ribulose 5-phosphate <=> D-Xylulose 5-phosphate (R01529, EC 5.1.3.1). Catalysed by ribulose-phosphate 3-epimerase: HY57_05575.
5. D-Ribulose 5-phosphate <=> D-Ribose 5-phosphate. D-Ribose 5-phosphate <=> D-Ribulose 5-phosphate (R01056, EC 5.3.1.6). Catalysed by ribose 5-phosphate isomerase A: HY57_05740.

[Citrate cycle, first carbon oxidation, oxaloacetate => 2-oxoglutarate (module M00010, complete in this genome)]
1. Oxaloacetate + Acetyl-CoA => Citrate. Citrate + CoA <=> Acetyl-CoA + H2O + Oxaloacetate (R00351, EC 2.3.3.1, 2.3.3.5). Catalysed by citrate synthase: gltA (HY57_05900); 2-methylcitrate synthase: HY57_16145.
2. Citrate => Isocitrate. Citrate <=> cis-Aconitate + H2O (R01325, EC 4.2.1.3). Catalysed by aconitate hydratase 2 / 2-methylisocitrate dehydratase: HY57_11880; aconitate hydratase A / 2-methylisocitrate dehydratase: acnA (HY57_11875). Then: Isocitrate <=> cis-Aconitate + H2O (R01900, EC 4.2.1.3). Catalysed by aconitate hydratase 2 / 2-methylisocitrate dehydratase: HY57_11880; aconitate hydratase A / 2-methylisocitrate dehydratase: acnA. Alternatively: Citrate <=> Isocitrate (R01324, EC 4.2.1.3). Catalysed by aconitate hydratase 2 / 2-methylisocitrate dehydratase: HY57_11880; aconitate hydratase A / 2-methylisocitrate dehydratase: acnA.
3. Isocitrate => 2-Oxoglutarate. Isocitrate + NADP+ <=> Oxalosuccinate + NADPH + H+ (R01899, EC 1.1.1.42). Catalysed by isocitrate dehydrogenase: HY57_04560. Then: Oxalosuccinate <=> 2-Oxoglutarate + CO2 (R00268, EC 1.1.1.42). Catalysed by isocitrate dehydrogenase: HY57_04560. Alternatively: Isocitrate + NADP+ <=> 2-Oxoglutarate + CO2 + NADPH + H+ (R00267, EC 1.1.1.42). Catalysed by isocitrate dehydrogenase: HY57_04560. Alternatively: Isocitrate + NAD+ <=> 2-Oxoglutarate + CO2 + NADH + H+ (R00709, EC 1.1.1.41). Catalysed by isocitrate dehydrogenase (NAD+): HY57_17650.

[Phenylalanine biosynthesis, chorismate => phenylpyruvate => phenylalanine (module M00024, complete in this genome)]
1. Chorismate <=> Prephenate (R01715, EC 5.4.99.5). Catalysed by chorismate mutase / prephenate dehydratase: HY57_12340.
2. Prephenate => Phenylpyruvate. Prephenate <=> Phenylpyruvate + H2O + CO2 (R01373, EC 4.2.1.51). Catalysed by chorismate mutase / prephenate dehydratase: HY57_12340.
3. Phenylpyruvate => L-Phenylalanine. L-Phenylalanine + 2-Oxoglutarate <=> Phenylpyruvate + L-Glutamate (R00694, EC 2.6.1.1, 2.6.1.57, 2.6.1.9). Catalysed by aspartate aminotransferase: HY57_16175; histidinol-phosphate aminotransferase: HY57_15045; aromatic-amino-acid transaminase: HY57_04325.

[Cysteine biosynthesis, homocysteine + serine => cysteine (module M00338, complete in this genome)]
1. L-Serine + L-Homocysteine => L-Cystathionine. L-Serine + L-Homocysteine <=> L-Cystathionine + H2O (R01290, EC 4.2.1.22). Catalysed by cystathionine beta-synthase: HY57_20085.
2. L-Cystathionine => L-Cysteine. L-Cystathionine + H2O <=> L-Cysteine + Ammonia + 2-Oxobutanoate (R01001, EC 4.4.1.1). Catalysed by cystathionine gamma-lyase: HY57_20045.

[Methionine biosynthesis, aspartate => homoserine => methionine (module M00017, partly present)]
1. L-Aspartate => 4-Phospho-L-aspartate. Reaction R00480 (HY57_07385), as in step 1 of module M00016.
2. 4-Phospho-L-aspartate => L-Aspartate 4-semialdehyde. Reaction R02291 (HY57_15655), as in step 2 of module M00016.
3. L-Aspartate 4-semialdehyde => L-Homoserine. L-Homoserine + NAD+ <=> L-Aspartate 4-semialdehyde + NADH + H+ (R01773, EC 1.1.1.3). Catalysed by homoserine dehydrogenase: HY57_02480, HY57_19730. Alternatively: L-Homoserine + NADP+ <=> L-Aspartate 4-semialdehyde + NADPH + H+ (R01775, EC 1.1.1.3). Catalysed by homoserine dehydrogenase: HY57_02480, HY57_19730.
4. L-Homoserine => O-Succinyl-L-homoserine. Succinyl-CoA + L-Homoserine <=> CoA + O-Succinyl-L-homoserine (R01777, EC 2.3.1.46). Catalysed by homoserine O-acetyltransferase/O-succinyltransferase: HY57_10580, HY57_19740.
5. O-Succinyl-L-homoserine => L-Cystathionine. O-Succinyl-L-homoserine + L-Cysteine <=> L-Cystathionine + Succinate (R03260, EC 2.5.1.48). Catalysed by cystathionine gamma-synthase: HY57_19735.
6. From the product of step 3: L-Homoserine => O-Phospho-L-homoserine. ATP + L-Homoserine <=> ADP + O-Phospho-L-homoserine (R01771, EC 2.7.1.39). Catalysed by homoserine kinase: HY57_02485.
7. O-Phospho-L-homoserine => L-Cystathionine. Reaction R13363. No gene is listed for this step.
8. L-Cystathionine => L-Homocysteine. Reaction R01286. No gene is listed for this step.
9. L-Homocysteine => L-Methionine. 5-Methyltetrahydrofolate + L-Homocysteine <=> Tetrahydrofolate + L-Methionine (R00946, EC 2.1.1.13). Catalysed by 5-methyltetrahydrofolate--homocysteine methyltransferase: HY57_10235, HY57_10240.

[Isoleucine biosynthesis, pyruvate => 2-oxobutanoate (module M00535, partly present)]
1. Pyruvate => (R)-2-Methylmalate. Reaction R07399. No gene is listed for this step.
2. (R)-2-Methylmalate => 2-Methylmaleate. (R)-2-Methylmalate <=> 2-Methylmaleate + H2O (R03896, EC 4.2.1.35). Catalysed by 3-isopropylmalate/(R)-2-methylmalate dehydratase large subunit: HY57_02560; 3-isopropylmalate/(R)-2-methylmalate dehydratase small subunit: HY57_02565.
3. 2-Methylmaleate => D-erythro-3-Methylmalate. 2-Methylmaleate + H2O <=> D-erythro-3-Methylmalate (R03898, EC 4.2.1.35). Catalysed by 3-isopropylmalate/(R)-2-methylmalate dehydratase large subunit: HY57_02560; 3-isopropylmalate/(R)-2-methylmalate dehydratase small subunit: HY57_02565.
4. D-erythro-3-Methylmalate => 2-Oxobutanoate. 2-Oxobutanoate + CO2 + NADH + H+ <=> D-erythro-3-Methylmalate + NAD+ (R00994, EC 1.1.1.85). Catalysed by 3-isopropylmalate dehydrogenase: HY57_02570.

[Serine biosynthesis, glycerate-3P => serine (module M00020, partly present)]
1. 3-Phospho-D-glycerate <=> 3-Phosphonooxypyruvate. 3-Phospho-D-glycerate + NAD+ <=> 3-Phosphonooxypyruvate + NADH + H+ (R01513, EC 1.1.1.95). Catalysed by D-3-phosphoglycerate dehydrogenase / 2-oxoglutarate reductase: HY57_08635.
2. 3-Phosphonooxypyruvate <=> O-Phospho-L-serine. O-Phospho-L-serine + 2-Oxoglutarate <=> 3-Phosphonooxypyruvate + L-Glutamate (R04173, EC 2.6.1.52). Catalysed by phosphoserine aminotransferase: HY57_12335.
3. O-Phospho-L-serine => L-Serine. Reaction R00582. No gene is listed for this step.

[Proline biosynthesis, glutamate => proline (module M00015, partly present)]
1. L-Glutamate => L-Glutamyl 5-phosphate. Reaction R00239. No gene is listed for this step.
2. L-Glutamyl 5-phosphate => L-Glutamate 5-semialdehyde. L-Glutamate 5-semialdehyde + Orthophosphate + NADP+ <=> L-Glutamyl 5-phosphate + NADPH + H+ (R03313, EC 1.2.1.41). Catalysed by glutamate-5-semialdehyde dehydrogenase: HY57_09570.
3. L-Glutamate 5-semialdehyde => (S)-1-Pyrroline-5-carboxylate. L-Glutamate 5-semialdehyde <=> (S)-1-Pyrroline-5-carboxylate + H2O (R03314). Non-enzymatic.
4. (S)-1-Pyrroline-5-carboxylate => L-Proline. L-Proline + NADP+ <=> (S)-1-Pyrroline-5-carboxylate + NADPH + H+ (R01251, EC 1.5.1.2). Catalysed by pyrroline-5-carboxylate reductase: HY57_07820.

[Further reactions]
* L-Threonine => 2-Oxobutanoate. L-Threonine <=> 2-Oxobutanoate + Ammonia (R00996, EC 4.3.1.19). Catalysed by threonine dehydratase: HY57_02595, HY57_02690.
* L-Methionine => S-Adenosyl-L-methionine. Orthophosphate + Diphosphate + S-Adenosyl-L-methionine <=> ATP + L-Methionine + H2O (R00177, EC 2.5.1.6). Catalysed by S-adenosylmethionine synthetase: HY57_06205.
* N-Acetylornithine => L-Ornithine. N-Acetylornithine + H2O <=> Acetate + L-Ornithine (R00669, EC 3.5.1.16). Catalysed by acetylornithine deacetylase: HY57_09545.
* L-Arginine => L-Ornithine + Urea. L-Arginine + H2O <=> L-Ornithine + Urea (R00551, EC 3.5.3.1). Catalysed by arginase: HY57_20300.
* D-Fructose 6-phosphate <=> D-Fructose 1,6-bisphosphate. ATP + D-Fructose 6-phosphate <=> ADP + D-Fructose 1,6-bisphosphate (R00756, EC 2.7.1.11). Catalysed by ATP-dependent phosphofructokinase / diphosphate-dependent phosphofructokinase: HY57_00075.
* D-Fructose 1,6-bisphosphate <=> D-Glyceraldehyde 3-phosphate. D-Fructose 1,6-bisphosphate <=> Glycerone phosphate + D-Glyceraldehyde 3-phosphate (R01068, EC 4.1.2.13). Catalysed by fructose-bisphosphate aldolase, class I: HY57_20140; fructose-bisphosphate aldolase, class I: HY57_09745.
* 3-(4-Hydroxyphenyl)pyruvate => L-Tyrosine. L-Tyrosine + 2-Oxoglutarate <=> 3-(4-Hydroxyphenyl)pyruvate + L-Glutamate (R00734, EC 2.6.1.1, 2.6.1.57, 2.6.1.9). Catalysed by aspartate aminotransferase: HY57_16175; histidinol-phosphate aminotransferase: HY57_15045; aromatic-amino-acid transaminase: HY57_04325.
* Prephenate => L-Arogenate. Oxaloacetate + L-Arogenate <=> L-Aspartate + Prephenate (R01731, EC 2.6.1.57). Catalysed by aromatic-amino-acid transaminase: HY57_04325.
* L-Arogenate => L-Phenylalanine. L-Arogenate <=> L-Phenylalanine + H2O + CO2 (R00691, EC 4.2.1.51). Catalysed by chorismate mutase / prephenate dehydratase: HY57_12340.
* O-Acetyl-L-serine + Hydrogen sulfide => L-Cysteine. O-Acetyl-L-serine + Hydrogen sulfide <=> L-Cysteine + Acetate (R00897, EC 2.5.1.47). Catalysed by cysteine synthase: HY57_11165.
* D-Ribose 5-phosphate => 5-Phospho-alpha-D-ribose 1-diphosphate. ATP + D-Ribose 5-phosphate <=> AMP + 5-Phospho-alpha-D-ribose 1-diphosphate (R01049, EC 2.7.6.1). Catalysed by ribose-phosphate pyrophosphokinase: HY57_18670.
* 3-Methyl-2-oxobutanoic acid => alpha-Isopropylmalate. alpha-Isopropylmalate + CoA <=> Acetyl-CoA + 3-Methyl-2-oxobutanoic acid + H2O (R01213, EC 2.3.3.13). Catalysed by 2-isopropylmalate synthase: HY57_02550.
* alpha-Isopropylmalate => (2R,3S)-3-Isopropylmalate. (2R,3S)-3-Isopropylmalate <=> alpha-Isopropylmalate (R10170, EC 4.2.1.33). Catalysed by 3-isopropylmalate/(R)-2-methylmalate dehydratase large subunit: HY57_02560; 3-isopropylmalate/(R)-2-methylmalate dehydratase small subunit: HY57_02565.
* (2R,3S)-3-Isopropylmalate => 4-Methyl-2-oxopentanoate. (2R,3S)-3-Isopropylmalate + NAD+ <=> 4-Methyl-2-oxopentanoate + CO2 + NADH + H+ (R10052, EC 1.1.1.85). Catalysed by 3-isopropylmalate dehydrogenase: HY57_02570.
* L-Aspartate <=> Oxaloacetate. L-Aspartate + 2-Oxoglutarate <=> Oxaloacetate + L-Glutamate (R00355, EC 2.6.1.1). Catalysed by aspartate aminotransferase: HY57_16175.
* L-Aspartate => L-Asparagine. ATP + L-Aspartate + L-Glutamine + H2O <=> AMP + Diphosphate + L-Asparagine + L-Glutamate (R00578, EC 6.3.5.4). Catalysed by asparagine synthase (glutamine-hydrolysing): HY57_12015, asnB (HY57_12135).
* L-Glutamate => L-Glutamine. ATP + L-Glutamate + Ammonia <=> ADP + Orthophosphate + L-Glutamine (R00253, EC 6.3.1.2). Catalysed by glutamine synthetase: glnA (HY57_03000).
* L-Glutamine => L-Glutamate. 2 L-Glutamate + NADP+ <=> L-Glutamine + 2-Oxoglutarate + NADPH + H+ (R00114, EC 1.4.1.13). Catalysed by glutamate synthase (NADPH) large chain: gltB (HY57_00635); glutamate synthase (NADPH) small chain: HY57_00630.
* L-Threonine <=> Glycine. L-Threonine <=> Glycine + Acetaldehyde (R00751, EC 4.1.2.48). Catalysed by threonine aldolase: HY57_19650.
* Glycine <=> L-Serine. 5,10-Methylenetetrahydrofolate + Glycine + H2O <=> Tetrahydrofolate + L-Serine (R00945, EC 2.1.2.1). Catalysed by glycine hydroxymethyltransferase: glyA (HY57_19525).
* L-Serine => Pyruvate. L-Serine <=> Pyruvate + Ammonia (R00220, EC 4.3.1.17, 4.3.1.19). Catalysed by L-serine dehydratase: HY57_19715; threonine dehydratase: HY57_02595, HY57_02690.
* 2-Oxoglutarate <=> L-Glutamate. L-Alanine + 2-Oxoglutarate <=> Pyruvate + L-Glutamate (R00258, EC 2.6.1.2). Catalysed by alanine-synthesizing transaminase: HY57_05355.
* (S)-1-Pyrroline-5-carboxylate => L-Proline. L-Proline + NAD+ <=> (S)-1-Pyrroline-5-carboxylate + NADH + H+ (R01248, EC 1.5.1.2). Catalysed by pyrroline-5-carboxylate reductase: HY57_07820.
* O-Phospho-L-serine => L-Cysteine. O-Phospho-L-serine + Hydrogen sulfide <=> L-Cysteine + Orthophosphate (R07274, EC 2.5.1.47). Catalysed by cysteine synthase: HY57_11165.
* L-Phenylalanine => L-Tyrosine. Tetrahydrobiopterin + L-Phenylalanine + Oxygen <=> Dihydrobiopterin + L-Tyrosine + H2O (R01795, EC 1.14.16.1). Catalysed by phenylalanine-4-hydroxylase: HY57_03120.
* L-Histidinol => L-Histidine. L-Histidinol + 2 NAD+ + H2O <=> L-Histidine + 2 NADH + 2 H+ (R01158, EC 1.1.1.23). Catalysed by histidinol dehydrogenase: hisD.
* L-Leucine <=> 4-Methyl-2-oxopentanoate. L-Leucine + 2-Oxoglutarate <=> 4-Methyl-2-oxopentanoate + L-Glutamate (R01090, EC 2.6.1.42). Catalysed by branched-chain amino acid aminotransferase: HY57_02555, HY57_06110.

[Modules complete in this genome]
* Valine/isoleucine biosynthesis, pyruvate => valine / 2-oxobutanoate => isoleucine (M00019)
* Shikimate pathway, phosphoenolpyruvate + erythrose-4P => chorismate (M00022)
* Tryptophan biosynthesis, chorismate => tryptophan (M00023)
* Phenylalanine biosynthesis, chorismate => phenylpyruvate => phenylalanine (M00024)
* Histidine biosynthesis, PRPP => histidine (M00026)
* Ornithine biosynthesis, glutamate => ornithine (M00028)
* Cysteine biosynthesis, homocysteine + serine => cysteine (M00338)
* Citrate cycle, first carbon oxidation, oxaloacetate => 2-oxoglutarate (M00010)
* Glycolysis, core module involving three-carbon compounds (M00002)
* PRPP biosynthesis, ribose-5P => PRPP (M00005)
* Pentose phosphate pathway, non-oxidative phase, fructose-6P => ribose-5P (M00007)
* Lysine biosynthesis, succinyl-DAP pathway, aspartate => lysine (M00016)
* Isoleucine biosynthesis, threonine => 2-oxobutanoate => isoleucine (M00570)
* Leucine biosynthesis, 2-oxoisovalerate => 2-oxoisocaproate (M00432)
* Arginine biosynthesis, glutamate => acetylcitrulline => arginine (M00845)
